A KEGG organism pathway
Organism: Xiamenia xianingshaonis (Prokaryotes > Bacteria > Actinomycetota > Xiamenia)
Derived from the reference map by orthology, which does not show that the pathway is active here.

## Reaction sequence 1
1) Pyruvate => (S)-2-Acetolactate. (S)-2-Acetolactate + CO2 <=> 2 Pyruvate (R00226, EC 2.2.1.6). Catalysed by acetolactate synthase I/II/III large subunit: ilvB (J7S26_03595); acetolactate synthase I/III small subunit: ilvN (J7S26_03600).
2) (S)-2-Acetolactate <=> 3-Hydroxy-3-methyl-2-oxobutanoic acid (R05071, EC 1.1.1.86). Catalysed by ketol-acid reductoisomerase: ilvC (J7S26_03605).
3) 3-Hydroxy-3-methyl-2-oxobutanoic acid => (R)-2,3-Dihydroxy-3-methylbutanoate. (R)-2,3-Dihydroxy-3-methylbutanoate + NADP+ <=> 3-Hydroxy-3-methyl-2-oxobutanoic acid + NADPH + H+ (R04440, EC 1.1.1.86). Catalysed by ketol-acid reductoisomerase: ilvC.
  Alternative to steps 2-3: (S)-2-Acetolactate => (R)-2,3-Dihydroxy-3-methylbutanoate. (R)-2,3-Dihydroxy-3-methylbutanoate + NADP+ <=> (S)-2-Acetolactate + NADPH + H+ (R04439, EC 1.1.1.86). Catalysed by ketol-acid reductoisomerase: ilvC.
4) (R)-2,3-Dihydroxy-3-methylbutanoate => 3-Methyl-2-oxobutanoic acid. (R)-2,3-Dihydroxy-3-methylbutanoate <=> 3-Methyl-2-oxobutanoic acid + H2O (R04441, EC 4.2.1.9). Catalysed by dihydroxy-acid dehydratase: ilvD (J7S26_03590).
5) 3-Methyl-2-oxobutanoic acid <=> L-Valine. L-Valine + 2-Oxoglutarate <=> 3-Methyl-2-oxobutanoic acid + L-Glutamate (R01214, EC 2.6.1.42). Catalysed by branched-chain amino acid aminotransferase: J7S26_05345.
6) New starting compound: 2-Oxobutanoate => (S)-2-Aceto-2-hydroxybutanoate. Pyruvate + 2-Oxobutanoate <=> (S)-2-Aceto-2-hydroxybutanoate + CO2 (R08648, EC 2.2.1.6). Catalysed by acetolactate synthase I/II/III large subunit: ilvB; acetolactate synthase I/III small subunit: ilvN.
7) (S)-2-Aceto-2-hydroxybutanoate <=> (R)-3-Hydroxy-3-methyl-2-oxopentanoate (R05069, EC 1.1.1.86). Catalysed by ketol-acid reductoisomerase: ilvC.
8) (R)-3-Hydroxy-3-methyl-2-oxopentanoate => (R)-2,3-Dihydroxy-3-methylpentanoate. (R)-2,3-Dihydroxy-3-methylpentanoate + NADP+ <=> (R)-3-Hydroxy-3-methyl-2-oxopentanoate + NADPH + H+ (R05068, EC 1.1.1.86). Catalysed by ketol-acid reductoisomerase: ilvC.
9) (R)-2,3-Dihydroxy-3-methylpentanoate => (S)-3-Methyl-2-oxopentanoic acid. (R)-2,3-Dihydroxy-3-methylpentanoate <=> (S)-3-Methyl-2-oxopentanoic acid + H2O (R05070, EC 4.2.1.9). Catalysed by dihydroxy-acid dehydratase: ilvD.
10) (S)-3-Methyl-2-oxopentanoic acid <=> L-Isoleucine. L-Isoleucine + 2-Oxoglutarate <=> (S)-3-Methyl-2-oxopentanoic acid + L-Glutamate (R02199, EC 2.6.1.42). Catalysed by branched-chain amino acid aminotransferase: J7S26_05345.

## Reaction sequence 2
1) L-Aspartate => 4-Phospho-L-aspartate. ATP + L-Aspartate <=> ADP + 4-Phospho-L-aspartate (R00480, EC 2.7.2.4). Catalysed by aspartate kinase: J7S26_06315.
2) 4-Phospho-L-aspartate => L-Aspartate 4-semialdehyde. L-Aspartate 4-semialdehyde + Orthophosphate + NADP+ <=> 4-Phospho-L-aspartate + NADPH + H+ (R02291, EC 1.2.1.11). Catalysed by aspartate-semialdehyde dehydrogenase: J7S26_06300.
3) L-Aspartate 4-semialdehyde => (2S,4S)-4-Hydroxy-2,3,4,5-tetrahydrodipicolinate. L-Aspartate 4-semialdehyde + Pyruvate <=> (2S,4S)-4-Hydroxy-2,3,4,5-tetrahydrodipicolinate + H2O (R10147, EC 4.3.3.7). Catalysed by 4-hydroxy-tetrahydrodipicolinate synthase: dapA (J7S26_03935), J7S26_05700.
4) (2S,4S)-4-Hydroxy-2,3,4,5-tetrahydrodipicolinate => 2,3,4,5-Tetrahydrodipicolinate. 2,3,4,5-Tetrahydrodipicolinate + NAD+ + H2O <=> (2S,4S)-4-Hydroxy-2,3,4,5-tetrahydrodipicolinate + NADH + H+ (R04198, EC 1.17.1.8). Catalysed by 4-hydroxy-tetrahydrodipicolinate reductase: J7S26_03930. Alternatively: 2,3,4,5-Tetrahydrodipicolinate + NADP+ + H2O <=> (2S,4S)-4-Hydroxy-2,3,4,5-tetrahydrodipicolinate + NADPH + H+ (R04199, EC 1.17.1.8). Catalysed by 4-hydroxy-tetrahydrodipicolinate reductase: J7S26_03930.
5) 2,3,4,5-Tetrahydrodipicolinate => LL-2,6-Diaminoheptanedioate. LL-2,6-Diaminoheptanedioate + 2-Oxoglutarate <=> 2,3,4,5-Tetrahydrodipicolinate + L-Glutamate + H2O (R07613, EC 2.6.1.83). Catalysed by LL-diaminopimelate aminotransferase: J7S26_00710.
6) LL-2,6-Diaminoheptanedioate <=> meso-2,6-Diaminoheptanedioate (R02735, EC 5.1.1.7). Catalysed by diaminopimelate epimerase: J7S26_04265.
7) meso-2,6-Diaminoheptanedioate => L-Lysine. meso-2,6-Diaminoheptanedioate <=> L-Lysine + CO2 (R00451, EC 4.1.1.20). Catalysed by diaminopimelate decarboxylase: lysA (J7S26_06535).

## Reaction sequence 3
1) Glycerone phosphate <=> D-Glyceraldehyde 3-phosphate. D-Glyceraldehyde 3-phosphate <=> Glycerone phosphate (R01015, EC 5.3.1.1). Catalysed by triosephosphate isomerase (TIM): J7S26_02410.
2) D-Glyceraldehyde 3-phosphate <=> 3-Phospho-D-glyceroyl phosphate. D-Glyceraldehyde 3-phosphate + Orthophosphate + NAD+ <=> 3-Phospho-D-glyceroyl phosphate + NADH + H+ (R01061, EC 1.2.1.12). Catalysed by glyceraldehyde 3-phosphate dehydrogenase (phosphorylating): gap (J7S26_02400).
3) 3-Phospho-D-glyceroyl phosphate <=> 3-Phospho-D-glycerate. ATP + 3-Phospho-D-glycerate <=> ADP + 3-Phospho-D-glyceroyl phosphate (R01512, EC 2.7.2.3). Catalysed by phosphoglycerate kinase: J7S26_02405.
4) 3-Phospho-D-glycerate <=> 2-Phospho-D-glycerate. 2-Phospho-D-glycerate <=> 3-Phospho-D-glycerate (R01518, EC 5.4.2.12). Catalysed by 2,3-bisphosphoglycerate-independent phosphoglycerate mutase: J7S26_02415.
5) 2-Phospho-D-glycerate <=> Phosphoenolpyruvate. 2-Phospho-D-glycerate <=> Phosphoenolpyruvate + H2O (R00658, EC 4.2.1.11). Catalysed by enolase 1/2/3: eno (J7S26_06995).
6) Phosphoenolpyruvate => Pyruvate. ATP + Pyruvate <=> ADP + Phosphoenolpyruvate (R00200, EC 2.7.1.40). Catalysed by pyruvate kinase: pyk (J7S26_02625).

## Reaction sequence 4
1) L-Glutamate => N-Acetyl-L-glutamate. Acetyl-CoA + L-Glutamate <=> CoA + N-Acetyl-L-glutamate (R00259, EC 2.3.1.1). Catalysed by glutamate N-acetyltransferase / amino-acid N-acetyltransferase: argJ (J7S26_00955).
2) N-Acetyl-L-glutamate => N-Acetyl-L-glutamate 5-phosphate. ATP + N-Acetyl-L-glutamate <=> ADP + N-Acetyl-L-glutamate 5-phosphate (R02649, EC 2.7.2.8). Catalysed by acetylglutamate kinase: argB (J7S26_00960).
3) N-Acetyl-L-glutamate 5-phosphate => N-Acetyl-L-glutamate 5-semialdehyde. N-Acetyl-L-glutamate 5-semialdehyde + Orthophosphate + NADP+ <=> N-Acetyl-L-glutamate 5-phosphate + NADPH + H+ (R03443, EC 1.2.1.38). Catalysed by N-acetyl-gamma-glutamyl-phosphate reductase: J7S26_00950.
4) N-Acetyl-L-glutamate 5-semialdehyde => N-Acetylornithine. N-Acetylornithine + 2-Oxoglutarate <=> N-Acetyl-L-glutamate 5-semialdehyde + L-Glutamate (R02283, EC 2.6.1.11). Catalysed by acetylornithine/N-succinyldiaminopimelate aminotransferase: J7S26_00965.
5) N-Acetylornithine => L-Ornithine. N-Acetylornithine + L-Glutamate <=> L-Ornithine + N-Acetyl-L-glutamate (R02282, EC 2.3.1.35). Catalysed by glutamate N-acetyltransferase / amino-acid N-acetyltransferase: argJ.

## Reaction sequence 5
1) D-Fructose 6-phosphate + D-Glyceraldehyde 3-phosphate <=> D-Erythrose 4-phosphate + D-Xylulose 5-phosphate (R01067, EC 2.2.1.1). Catalysed by transketolase: J7S26_05175, J7S26_05180.
2) D-Erythrose 4-phosphate + D-Fructose 6-phosphate <=> Sedoheptulose 7-phosphate + D-Glyceraldehyde 3-phosphate. Sedoheptulose 7-phosphate + D-Glyceraldehyde 3-phosphate <=> D-Erythrose 4-phosphate + D-Fructose 6-phosphate (R08575, EC 2.2.1.2). Catalysed by transaldolase: J7S26_02100.
3) Sedoheptulose 7-phosphate + D-Glyceraldehyde 3-phosphate <=> D-Ribose 5-phosphate + D-Xylulose 5-phosphate (R01641, EC 2.2.1.1). Catalysed by transketolase: J7S26_05175, J7S26_05180.
4) D-Xylulose 5-phosphate <=> D-Ribulose 5-phosphate. D-Ribulose 5-phosphate <=> D-Xylulose 5-phosphate (R01529, EC 5.1.3.1). Catalysed by ribulose-phosphate 3-epimerase: rpe (J7S26_02875).
5) D-Ribulose 5-phosphate <=> D-Ribose 5-phosphate. D-Ribose 5-phosphate <=> D-Ribulose 5-phosphate (R01056, EC 5.3.1.6). Catalysed by ribose 5-phosphate isomerase B: rpiB (J7S26_01650).

## Reaction sequence 6
1) Oxaloacetate + Acetyl-CoA => Citrate. Citrate + CoA <=> Acetyl-CoA + H2O + Oxaloacetate (R00351, EC 2.3.3.1, 2.3.3.5). Catalysed by citrate synthase: J7S26_00085.
2) Citrate => Isocitrate. Citrate <=> cis-Aconitate + H2O (R01325, EC 4.2.1.3). Catalysed by aconitate hydratase: acnA (J7S26_06815). Then: Isocitrate <=> cis-Aconitate + H2O (R01900, EC 4.2.1.3). Catalysed by aconitate hydratase: acnA. Alternatively: Citrate <=> Isocitrate (R01324, EC 4.2.1.3). Catalysed by aconitate hydratase: acnA.
3) Isocitrate => 2-Oxoglutarate. Isocitrate + NADP+ <=> Oxalosuccinate + NADPH + H+ (R01899, EC 1.1.1.42). Catalysed by isocitrate dehydrogenase: J7S26_04490. Then: Oxalosuccinate <=> 2-Oxoglutarate + CO2 (R00268, EC 1.1.1.42). Catalysed by isocitrate dehydrogenase: J7S26_04490. Alternatively: Isocitrate + NADP+ <=> 2-Oxoglutarate + CO2 + NADPH + H+ (R00267, EC 1.1.1.42). Catalysed by isocitrate dehydrogenase: J7S26_04490.

## Reaction sequence 7
1) L-Glutamate => L-Glutamyl 5-phosphate. ATP + L-Glutamate <=> ADP + L-Glutamyl 5-phosphate (R00239, EC 2.7.2.11). Catalysed by glutamate 5-kinase: proB (J7S26_05270).
2) L-Glutamyl 5-phosphate => L-Glutamate 5-semialdehyde. L-Glutamate 5-semialdehyde + Orthophosphate + NADP+ <=> L-Glutamyl 5-phosphate + NADPH + H+ (R03313, EC 1.2.1.41). Catalysed by glutamate-5-semialdehyde dehydrogenase: J7S26_05265.
3) L-Glutamate 5-semialdehyde => (S)-1-Pyrroline-5-carboxylate. L-Glutamate 5-semialdehyde <=> (S)-1-Pyrroline-5-carboxylate + H2O (R03314). Non-enzymatic.
4) (S)-1-Pyrroline-5-carboxylate => L-Proline. L-Proline + NADP+ <=> (S)-1-Pyrroline-5-carboxylate + NADPH + H+ (R01251, EC 1.5.1.2). Catalysed by pyrroline-5-carboxylate reductase: J7S26_02255.

## Reaction sequence 8
1) Carbamoyl phosphate + L-Ornithine => L-Citrulline. Carbamoyl phosphate + L-Ornithine <=> Orthophosphate + L-Citrulline (R01398, EC 2.1.3.3). Catalysed by ornithine carbamoyltransferase: argF (J7S26_05000).
2) L-Citrulline + L-Aspartate => N-(L-Arginino)succinate. ATP + L-Citrulline + L-Aspartate <=> AMP + Diphosphate + N-(L-Arginino)succinate (R01954, EC 6.3.4.5). Catalysed by argininosuccinate synthase: J7S26_00975.
3) N-(L-Arginino)succinate => L-Arginine + Fumarate. N-(L-Arginino)succinate <=> Fumarate + L-Arginine (R01086, EC 4.3.2.1). Catalysed by argininosuccinate lyase: argH (J7S26_00980).

## Reaction sequence 9
1) L-Serine => O-Acetyl-L-serine. L-Serine + Acetyl-CoA <=> O-Acetyl-L-serine + CoA (R00586, EC 2.3.1.30). Catalysed by serine O-acetyltransferase: J7S26_06560.
2) O-Acetyl-L-serine + Hydrogen sulfide => L-Cysteine. O-Acetyl-L-serine + Hydrogen sulfide <=> L-Cysteine + Acetate (R00897, EC 2.5.1.47). Catalysed by cysteine synthase: cysK (J7S26_01190), J7S26_03580.

## Reaction sequence 10 (genes listed for only part of it)
1) Phosphoenolpyruvate + D-Erythrose 4-phosphate => 2-Dehydro-3-deoxy-D-arabino-heptonate 7-phosphate. Phosphoenolpyruvate + D-Erythrose 4-phosphate + H2O <=> 2-Dehydro-3-deoxy-D-arabino-heptonate 7-phosphate + Orthophosphate (R01826, EC 2.5.1.54). Catalysed by 3-deoxy-7-phosphoheptulonate synthase: aroF (J7S26_06020).
2) 2-Dehydro-3-deoxy-D-arabino-heptonate 7-phosphate => 3-Dehydroquinate. 2-Dehydro-3-deoxy-D-arabino-heptonate 7-phosphate <=> 3-Dehydroquinate + Orthophosphate (R03083, EC 4.2.3.4). Catalysed by 3-dehydroquinate synthase: aroB (J7S26_01330).
3) 3-Dehydroquinate => 3-Dehydroshikimate. Reaction R03084. No gene is listed for this step.
4) 3-Dehydroshikimate => Shikimate. Reaction R02413. No gene is listed for this step.
5) Shikimate => Shikimate 3-phosphate. ATP + Shikimate <=> ADP + Shikimate 3-phosphate (R02412, EC 2.7.1.71). Catalysed by shikimate kinase: J7S26_01335.
6) Shikimate 3-phosphate => 5-O-(1-Carboxyvinyl)-3-phosphoshikimate. Phosphoenolpyruvate + Shikimate 3-phosphate <=> Orthophosphate + 5-O-(1-Carboxyvinyl)-3-phosphoshikimate (R03460, EC 2.5.1.19). Catalysed by 3-phosphoshikimate 1-carboxyvinyltransferase: aroA (J7S26_02830).
7) 5-O-(1-Carboxyvinyl)-3-phosphoshikimate => Chorismate. 5-O-(1-Carboxyvinyl)-3-phosphoshikimate <=> Chorismate + Orthophosphate (R01714, EC 4.2.3.5). Catalysed by chorismate synthase: aroC (J7S26_01340).

## Reaction sequence 11 (genes listed for only part of it)
1) L-Aspartate => 4-Phospho-L-aspartate. Reaction R00480 (J7S26_06315), as in step 1 of reaction sequence 2.
2) 4-Phospho-L-aspartate => L-Aspartate 4-semialdehyde. Reaction R02291 (J7S26_06300), as in step 2 of reaction sequence 2.
3) L-Aspartate 4-semialdehyde => L-Homoserine. L-Homoserine + NAD+ <=> L-Aspartate 4-semialdehyde + NADH + H+ (R01773, EC 1.1.1.3). Catalysed by homoserine dehydrogenase: J7S26_05415. Alternatively: L-Homoserine + NADP+ <=> L-Aspartate 4-semialdehyde + NADPH + H+ (R01775, EC 1.1.1.3). Catalysed by homoserine dehydrogenase: J7S26_05415.
4) L-Homoserine => O-Phospho-L-homoserine. Reaction R01771. No gene is listed for this step.
5) O-Phospho-L-homoserine => L-Threonine. O-Phospho-L-homoserine + H2O <=> L-Threonine + Orthophosphate (R01466, EC 4.2.3.1). Catalysed by threonine synthase: J7S26_05895.

## Reaction sequence 12 (genes listed for only part of it)
1) Chorismate => Anthranilate. Chorismate + Ammonia <=> Anthranilate + Pyruvate + H2O (R00985, EC 4.1.3.27). Catalysed by anthranilate synthase component I: J7S26_00870; anthranilate synthase component II: J7S26_00865. Alternatively: Chorismate + L-Glutamine <=> Anthranilate + Pyruvate + L-Glutamate (R00986, EC 4.1.3.27). Catalysed by anthranilate synthase component I: J7S26_00870; anthranilate synthase component II: J7S26_00865.
2) Anthranilate => N-(5-Phospho-D-ribosyl)anthranilate. N-(5-Phospho-D-ribosyl)anthranilate + Diphosphate <=> Anthranilate + 5-Phospho-alpha-D-ribose 1-diphosphate (R01073, EC 2.4.2.18). Catalysed by anthranilate phosphoribosyltransferase: trpD (J7S26_00860).
3) N-(5-Phospho-D-ribosyl)anthranilate => 1-(2-Carboxyphenylamino)-1-deoxy-D-ribulose 5-phosphate. Reaction R03509. No gene is listed for this step.
4) 1-(2-Carboxyphenylamino)-1-deoxy-D-ribulose 5-phosphate => Indoleglycerol phosphate. Reaction R03508. No gene is listed for this step.
5) Indoleglycerol phosphate => L-Tryptophan. L-Serine + Indoleglycerol phosphate <=> L-Tryptophan + D-Glyceraldehyde 3-phosphate + H2O (R02722, EC 4.2.1.20). Catalysed by tryptophan synthase alpha chain: J7S26_00845; tryptophan synthase beta chain: trpB (J7S26_00850); tryptophan synthase beta chain: J7S26_04815.

## Reaction sequence 13 (genes listed for only part of it)
1) Pyruvate => (R)-2-Methylmalate. Reaction R07399. No gene is listed for this step.
2) (R)-2-Methylmalate => 2-Methylmaleate. (R)-2-Methylmalate <=> 2-Methylmaleate + H2O (R03896, EC 4.2.1.35). Catalysed by 3-isopropylmalate/(R)-2-methylmalate dehydratase large subunit: leuC (J7S26_00790); 3-isopropylmalate/(R)-2-methylmalate dehydratase small subunit: J7S26_00795.
3) 2-Methylmaleate => D-erythro-3-Methylmalate. 2-Methylmaleate + H2O <=> D-erythro-3-Methylmalate (R03898, EC 4.2.1.35). Catalysed by 3-isopropylmalate/(R)-2-methylmalate dehydratase large subunit: leuC; 3-isopropylmalate/(R)-2-methylmalate dehydratase small subunit: J7S26_00795.
4) D-erythro-3-Methylmalate => 2-Oxobutanoate. 2-Oxobutanoate + CO2 + NADH + H+ <=> D-erythro-3-Methylmalate + NAD+ (R00994, EC 1.1.1.85). Catalysed by 3-isopropylmalate dehydrogenase: leuB (J7S26_00805).

## Reaction sequence 14 (genes listed for only part of it)
1) 3-Phospho-D-glycerate <=> 3-Phosphonooxypyruvate. 3-Phospho-D-glycerate + NAD+ <=> 3-Phosphonooxypyruvate + NADH + H+ (R01513, EC 1.1.1.95). Catalysed by D-3-phosphoglycerate dehydrogenase / 2-oxoglutarate reductase: J7S26_00210, J7S26_02155, J7S26_03610.
2) 3-Phosphonooxypyruvate <=> O-Phospho-L-serine. O-Phospho-L-serine + 2-Oxoglutarate <=> 3-Phosphonooxypyruvate + L-Glutamate (R04173, EC 2.6.1.52). Catalysed by phosphoserine aminotransferase: serC (J7S26_02800).
3) O-Phospho-L-serine => L-Serine. Reaction R00582. No gene is listed for this step.

## Further reactions
  N-Succinyl-2-L-amino-6-oxoheptanedioate => N-Succinyl-LL-2,6-diaminoheptanedioate. N-Succinyl-LL-2,6-diaminoheptanedioate + 2-Oxoglutarate <=> N-Succinyl-2-L-amino-6-oxoheptanedioate + L-Glutamate (R04475, EC 2.6.1.17). Catalysed by acetylornithine/N-succinyldiaminopimelate aminotransferase: J7S26_00965.
  L-Methionine => S-Adenosyl-L-methionine. Orthophosphate + Diphosphate + S-Adenosyl-L-methionine <=> ATP + L-Methionine + H2O (R00177, EC 2.5.1.6). Catalysed by S-adenosylmethionine synthetase: metK (J7S26_04180).
  D-Fructose 6-phosphate <=> D-Fructose 1,6-bisphosphate. ATP + D-Fructose 6-phosphate <=> ADP + D-Fructose 1,6-bisphosphate (R00756, EC 2.7.1.11). Catalysed by ATP-dependent phosphofructokinase / diphosphate-dependent phosphofructokinase: J7S26_06355.
  D-Fructose 1,6-bisphosphate <=> D-Glyceraldehyde 3-phosphate. D-Fructose 1,6-bisphosphate <=> Glycerone phosphate + D-Glyceraldehyde 3-phosphate (R01068, EC 4.1.2.13). Catalysed by fructose-bisphosphate aldolase / 6-deoxy-5-ketofructose 1-phosphate synthase: J7S26_07675.
  Phenylpyruvate => L-Phenylalanine. L-Phenylalanine + 2-Oxoglutarate <=> Phenylpyruvate + L-Glutamate (R00694, EC 2.6.1.1). Catalysed by aspartate aminotransferase: J7S26_00245.
  3-(4-Hydroxyphenyl)pyruvate => L-Tyrosine. L-Tyrosine + 2-Oxoglutarate <=> 3-(4-Hydroxyphenyl)pyruvate + L-Glutamate (R00734, EC 2.6.1.1). Catalysed by aspartate aminotransferase: J7S26_00245.
  D-Ribose 5-phosphate => 5-Phospho-alpha-D-ribose 1-diphosphate. ATP + D-Ribose 5-phosphate <=> AMP + 5-Phospho-alpha-D-ribose 1-diphosphate (R01049, EC 2.7.6.1). Catalysed by ribose-phosphate pyrophosphokinase: J7S26_06730.
  Phosphoribosyl-AMP => 5-(5-Phospho-D-ribosylaminoformimino)-1-(5-phosphoribosyl)-imidazole-4-carboxamide. Phosphoribosyl-AMP + H2O <=> 5-(5-Phospho-D-ribosylaminoformimino)-1-(5-phosphoribosyl)-imidazole-4-carboxamide (R04037, EC 3.5.4.19). Catalysed by phosphoribosyl-AMP cyclohydrolase: hisI (J7S26_02090).
  5-(5-Phospho-D-ribosylaminoformimino)-1-(5-phosphoribosyl)-imidazole-4-carboxamide <=> N-(5'-Phospho-D-1'-ribulosylformimino)-5-amino-1-(5''-phospho-D-ribosyl)-4-imidazolecarboxamide (R04640, EC 5.3.1.16). Catalysed by phosphoribosylformimino-5-aminoimidazole carboxamide ribotide isomerase: hisA (J7S26_02080).
  N-(5'-Phospho-D-1'-ribulosylformimino)-5-amino-1-(5''-phospho-D-ribosyl)-4-imidazolecarboxamide => D-erythro-1-(Imidazol-4-yl)glycerol 3-phosphate. N-(5'-Phospho-D-1'-ribulosylformimino)-5-amino-1-(5''-phospho-D-ribosyl)-4-imidazolecarboxamide + L-Glutamine <=> D-erythro-1-(Imidazol-4-yl)glycerol 3-phosphate + 1-(5'-Phosphoribosyl)-5-amino-4-imidazolecarboxamide + L-Glutamate (R04558, EC 4.3.2.10). Catalysed by imidazole glycerol-phosphate synthase subunit HisF: hisF (J7S26_02085); imidazole glycerol-phosphate synthase subunit HisH: hisH (J7S26_02075).
  D-erythro-1-(Imidazol-4-yl)glycerol 3-phosphate => 3-(Imidazol-4-yl)-2-oxopropyl phosphate. D-erythro-1-(Imidazol-4-yl)glycerol 3-phosphate <=> 3-(Imidazol-4-yl)-2-oxopropyl phosphate + H2O (R03457, EC 4.2.1.19). Catalysed by imidazoleglycerol-phosphate dehydratase: hisB (J7S26_02070).
  3-Methyl-2-oxobutanoic acid => alpha-Isopropylmalate. alpha-Isopropylmalate + CoA <=> Acetyl-CoA + 3-Methyl-2-oxobutanoic acid + H2O (R01213, EC 2.3.3.13). Catalysed by 2-isopropylmalate synthase: J7S26_03615, cimA (J7S26_05340).
  alpha-Isopropylmalate => (2R,3S)-3-Isopropylmalate. (2R,3S)-3-Isopropylmalate <=> alpha-Isopropylmalate (R10170, EC 4.2.1.33). Catalysed by 3-isopropylmalate/(R)-2-methylmalate dehydratase large subunit: leuC; 3-isopropylmalate/(R)-2-methylmalate dehydratase small subunit: J7S26_00795.
  (2R,3S)-3-Isopropylmalate => 4-Methyl-2-oxopentanoate. (2R,3S)-3-Isopropylmalate + NAD+ <=> 4-Methyl-2-oxopentanoate + CO2 + NADH + H+ (R10052, EC 1.1.1.85). Catalysed by 3-isopropylmalate dehydrogenase: leuB.
  L-Aspartate <=> Oxaloacetate. L-Aspartate + 2-Oxoglutarate <=> Oxaloacetate + L-Glutamate (R00355, EC 2.6.1.1). Catalysed by aspartate aminotransferase: J7S26_00245.
  L-Aspartate => L-Asparagine. ATP + L-Aspartate + L-Glutamine + H2O <=> AMP + Diphosphate + L-Asparagine + L-Glutamate (R00578, EC 6.3.5.4). Catalysed by asparagine synthase (glutamine-hydrolysing): asnB (J7S26_05585).
  L-Glutamate => L-Glutamine. ATP + L-Glutamate + Ammonia <=> ADP + Orthophosphate + L-Glutamine (R00253, EC 6.3.1.2). Catalysed by glutamine synthetase: J7S26_05355, J7S26_06190.
  Glycine <=> L-Serine. 5,10-Methylenetetrahydrofolate + Glycine + H2O <=> Tetrahydrofolate + L-Serine (R00945, EC 2.1.2.1). Catalysed by glycine hydroxymethyltransferase: J7S26_01655.
  (S)-1-Pyrroline-5-carboxylate => L-Proline. L-Proline + NAD+ <=> (S)-1-Pyrroline-5-carboxylate + NADH + H+ (R01248, EC 1.5.1.2). Catalysed by pyrroline-5-carboxylate reductase: J7S26_02255.
  O-Phospho-L-serine => L-Cysteine. O-Phospho-L-serine + Hydrogen sulfide <=> L-Cysteine + Orthophosphate (R07274, EC 2.5.1.47). Catalysed by cysteine synthase: cysK, J7S26_03580.
  L-Histidinol => L-Histidine. L-Histidinol + 2 NAD+ + H2O <=> L-Histidine + 2 NADH + 2 H+ (R01158, EC 1.1.1.23). Catalysed by histidinol dehydrogenase: hisD (J7S26_02060).
  L-Leucine <=> 4-Methyl-2-oxopentanoate. L-Leucine + 2-Oxoglutarate <=> 4-Methyl-2-oxopentanoate + L-Glutamate (R01090, EC 2.6.1.42). Catalysed by branched-chain amino acid aminotransferase: J7S26_05345.

The pathway described above: Biosynthesis of amino acids - Xiamenia xianingshaonis
KEGG pathway ebz01230
Class: Pathway map

This map presents a modular architecture of the biosynthesis pathways of twenty amino acids, which may be viewed as consisting of the core part and its extensions. The core part is the KEGG module for conversion of three-carbon compounds from glyceraldehyde-3P to pyruvate, together with the pathways around serine and glycine. This KEGG module is the most conserved one in the KEGG MODULE database and is found in almost all the completely sequenced genomes. The extensions are the pathways containing the reaction modules RM001, RM033, RM032, and RM002 for biosynthesis of branched-chain amino acids (left) and basic amino acids (bottom), and the pathways for biosynthesis of histidine and aromatic amino acids (top right). It is interesting to note that the so-called essential amino acids that cannot be synthesized in human and other organisms generally appear in these extensions. Furthermore, the bottom extension of basic amino acids appears to be most divergent containing multiple pathways for lysine biosynthesis and multiple gene sets for arginine biosynthesis.

## Modules complete in this genome
  Lysine biosynthesis, DAP aminotransferase pathway, aspartate => lysine (M00527)
  Valine/isoleucine biosynthesis, pyruvate => valine / 2-oxobutanoate => isoleucine (M00019)
  Cysteine biosynthesis, serine => cysteine (M00021)
  Ornithine biosynthesis, glutamate => ornithine (M00028)
  Citrate cycle, first carbon oxidation, oxaloacetate => 2-oxoglutarate (M00010)
  Glycolysis, core module involving three-carbon compounds (M00002)
  PRPP biosynthesis, ribose-5P => PRPP (M00005)
  Pentose phosphate pathway, non-oxidative phase, fructose-6P => ribose-5P (M00007)
  Proline biosynthesis, glutamate => proline (M00015)
  Leucine biosynthesis, 2-oxoisovalerate => 2-oxoisocaproate (M00432)
  Arginine biosynthesis, ornithine => arginine (M00844)
